One subsystem of Bacteroides cellulosilyticus DSM 14838 (cgj-tang/MAMBO_MCMC_run), a genome-scale metabolic model of Bacteroides cellulosilyticus DSM 14838: 4 reactions and 3 genes.
The model file names no subsystems; reactions are grouped by the subsystem or pathway that their identifiers have in BiGG, VMH, KEGG or MetaCyc, so a group may be only a fragment of its pathway.

- ATP + Ammonium + Undecaprenyl-diphospho-N-acetylmuramoyl-(N-acetylglucosamine)-L-alanyl-D-glutamyl-L-lysyl-D-alanyl-D-alanine → ADP + H+ + phosphate + Undecaprenyl-diphospho-N-acetylmuramoyl-(N-acetylglucosamine)-L-alanyl-D-glutaminyl-L-lysyl-D-alanyl-D-alanine in the cytosol. glutamine synthetase (uaaAgld) (EC 6.3.1.2), encoded by 0000000.0.peg.3562 [g374].
- UDP-N-acetylmuramoyl-L-alanyl-gamma-D-glutamyl-L-lysyl-D-alanyl-D-alanine + Undecaprenyl phosphate → Undecaprenyl-diphospho-N-acetylmuramoyl-L-alanyl-gamma-D-glutamyl-L-lysyl-D-alanyl-D-alanine + UMP in the cytosol. phospho-N-acetylmuramoyl-pentapeptide-transferase (gamma-glutamate) (EC 2.7.8.13), encoded by 0000000.0.peg.1215 [g617].
- Undecaprenyl-diphospho-N-acetylmuramoyl-L-alanyl-gamma-D-glutamyl-L-lysyl-D-alanyl-D-alanine + UDP-N-acetyl-alpha-D-glucosamine(2-) → H+ + Undecaprenyl-diphospho-N-acetylmuramoyl-(N-acetylglucosamine)-L-alanyl-gamma-D-glutamyl-L-lysyl-D-alanyl-D-alanine + UDP in the cytosol. UDP-N-acetylglucosamine-N-acetylmuramyl-(pentapeptide)pyrophosphoryl-undecaprenol N-acetylglucosamine transferase (EC 2.4.1.227), encoded by 0000000.0.peg.1218 [g783].
- ATP + Ammonium + Undecaprenyl-diphospho-N-acetylmuramoyl-(N-acetylglucosamine)-L-alanyl-gamma-D-glutamyl-L-lysyl-D-alanyl-D-alanine → ADP + H+ + phosphate + Undecaprenyl-diphospho-N-acetylmuramoyl-(N-acetylglucosamine)-L-alanyl-D-isoglutaminyl-L-lysyl-D-alanyl-D-alanine in the cytosol. glutamine synthetase (uaaGgla) (EC 6.3.1.2), encoded by 0000000.0.peg.3562 [g374].

Genes: 0000000.0.peg.3562, 0000000.0.peg.1215, 0000000.0.peg.1218

Subsystem: Peptidoglycan Metabolism